A KEGG organism pathway
Organism: Sinorhizobium meliloti RMO17 (Prokaryotes > Bacteria > Alphaproteobacteria > Sinorhizobium)
Derived from the reference map by orthology, which does not show that the pathway is active here.

Genes:
- DU99_00415: 5-formyltetrahydrofolate cyclo-ligase [K01934; EC 6.3.3.2]
- DU99_15270: 5-formyltetrahydrofolate cyclo-ligase [K01934; EC 6.3.3.2]
- DU99_11940: diacylglycerol kinase [K00287; EC 1.5.1.3]
- glyA (DU99_06255): serine hydroxymethyltransferase [K00600; EC 2.1.2.1]
- DU99_11950: thymidylate synthase [K00560; EC 2.1.1.45]
- DU99_10705: methionine synthase I [K00548; EC 2.1.1.13]
- DU99_10785: methyltetrahydrofolate:corrinoid methyltransferase [K00548; EC 2.1.1.13]
- DU99_16435: methionine synthase [K00548; EC 2.1.1.13]

Name of this pathway: Folate transport and metabolism - Sinorhizobium meliloti RMO17
KEGG pathway smer04981
Class: Organismal Systems > Digestive system
